One subsystem of SRR9205614.asm1 (Gibbons-Lab/2021_microbiome_course_data), a genome-scale metabolic model of an organism or community that the file does not name: 6 reactions and 3 genes.
The model file names no subsystems; reactions are grouped by the subsystem or pathway that their identifiers have in BiGG, VMH, KEGG or MetaCyc, so a group may be only a fragment of its pathway.

reaction | equation | compartment | EC | gene rule | PMID
Iron transport from ferric dicitrate via ABC system  periplasm | ATP [cytosol] + Fe(III)dicitrate [periplasm] + H2O [cytosol] => ADP [cytosol] + Fe(III)dicitrate [cytosol] + H+ [cytosol] + Phosphate [cytosol] | several | - | k141_26_21 and k141_82_200 | -
Ferric dicitrate chelation | 2 Citrate + Iron (Fe3+) <=> Fe(III)dicitrate | cytosol | - | none (spontaneous) | -
Ferrypioverdine  Pputida specific  Ton dependent transport | Ferrypyoverdine P putida KT2440 specific [extracellular space] + H+ [periplasm] => Ferrypyoverdine P putida KT2440 specific [periplasm] + H+ [cytosol] | several | - | - | -
Ferrypyoverdine  dissociation reduction  Pputida specific | 2 Ferrypyoverdine P putida KT2440 specific + Reduced pyrroloquinoline-quinone <=> 2 Fe2+ + 2 H+ + Pyrroloquinoline-quinone + 2 Pyoverdine P putida specific | periplasm | - | - | -
Pyoverdine export system | ATP [cytosol] + H2O [cytosol] + Pyoverdine P putida specific [periplasm] => ADP [cytosol] + H+ [cytosol] + Phosphate [cytosol] + Pyoverdine P putida specific [extracellular space] | several | - | k141_83_177 | -
Ferripyoverdine complex formation  P putida KT2440 specific | Iron (Fe3+) + Pyoverdine P putida specific <=> Ferrypyoverdine P putida KT2440 specific | extracellular space | - | none (spontaneous) | -

Subsystem: Iron uptake and metabolism